# Cardiolipin Biosynthesis CL(20:2(11Z,14Z)/20:2(11Z,14Z)/18:2(9Z,12Z)/20:3(11Z,14Z,17Z)) (SMP0712845)

Organism: Rattus norvegicus
Category: Metabolite Pathway / Metabolic

## Summary
Cardiolipin (CL) is an important component of the inner mitochondrial membrane where it constitutes about 20% of the total lipid composition. It is essential for the optimal function of numerous enzymes that are involved in mitochondrial energy metabolism (Wikipedia). Cardiolipin biosynthesis occurs mainly in the mitochondria, but there also exists an alternative synthesis route for CDP-diacylglycerol that takes place in the endoplasmic reticulum. This second route may supplement this pathway. All membrane-localized enzymes are coloured dark green in the image. First, dihydroxyacetone phosphate (or glycerone phosphate) from glycolysis is used by the cytosolic enzyme glycerol-3-phosphate dehydrogenase [NAD(+)] to synthesize sn-glycerol 3-phosphate. Second, the mitochondrial outer membrane enzyme glycerol-3-phosphate acyltransferase esterifies an acyl-group to the sn-1 position of sn-glycerol 3-phosphate to form 1-acyl-sn-glycerol 3-phosphate (lysophosphatidic acid or LPA). Third, the enzyme 1-acyl-sn-glycerol-3-phosphate acyltransferase converts LPA into phosphatidic acid (PA or 1,2-diacyl-sn-glycerol 3-phosphate) by esterifying an acyl-group to the sn-2 position of the glycerol backbone. PA is then transferred to the inner mitochondrial membrane to continue cardiolipin synthesis. Fourth, magnesium-dependent phosphatidate cytidylyltransferase catalyzes the conversion of PA into CDP-diacylglycerol. Fifth, CDP-diacylglycerol--glycerol-3-phosphate 3-phosphatidyltransferase synthesizes phosphatidylglycerophosphate (PGP). Sixth, phosphatidylglycerophosphatase and protein-tyrosine phosphatase dephosphorylates PGP to form phosphatidylglycerol (PG). Last, cardiolipin synthase catalyzes the synthesis of cardiolipin by transferring a phosphatidyl group from a second CDP-diacylglycerol to PG. It requires a divalent metal cation cofactor.

## References
PMID 15057822, PMID 22673903, PMID 15489334, PMID 15632090